Glycerolipid metabolism in Campylobacter jejuni subsp. jejuni 00-2538
Subsystem of 1380768.3 (emmamglass/PATHGENN), a genome-scale metabolic model of Campylobacter jejuni subsp. jejuni 00-2538. It holds 3 reactions and 5 genes.
The model file names no subsystems; reactions are grouped by the subsystem or pathway that their identifiers have in BiGG, VMH, KEGG or MetaCyc, so a group may be only a fragment of its pathway.
Gene identifiers with a prefix, such as pom:MED152_04280, appear to be sequence matches in KEGG and can belong to other species.

reaction | equation | compartment | EC | gene rule | PMID
Phosphatidylglycerol:Membrane-Derived-Oligosaccharide-D-Glucose Glycerophosphotransferase | Phosphatidylglycerol + Diglucosyl-diacylglycerol <=> Glycerophosphoglycoglycerolipid + 1,2-Diacyl-sn-glycerol | cytosol | 2.7.8.20 | pom:MED152_04280 or rxy:Rxyl_0854 | -
UDPglucose:1,2-diacylglycerol 3-D-glucosyltransferase | UDP-glucose + 1,2-Diacyl-sn-glycerol <=> Glcbeta1->3acyl2Gro + UDP | cytosol | 2.4.1.157, 2.4.1.336 | mpz:Marpi_0366 | -
ATP:1,2-diacylglycerol 3-phosphotransferase | ATP + 1,2-Diacyl-sn-glycerol <=> ADP + H+ + 1,2-diacyl-sn-glycerol 3-phosphate | cytosol | 2.7.1.107 | cjej:N564_00242 or apr:Apre_0330 | -

Genes: mpz:Marpi_0366, pom:MED152_04280, rxy:Rxyl_0854, cjej:N564_00242, apr:Apre_0330